One subsystem of AGORA2 Salmonella enterica subsp enterica serovar Agona str 35 H 08, a genome-scale metabolic model of Salmonella enterica subsp enterica serovar Agona str 35 H 08, version 2.01: 5 reactions and 6 genes.

1. 6-phospho-3-hexuloisomerase, EC 5.3.1.27
   D-arabino-6-Phospho-hex-3-ulose ⇌ D-Fructose 6-phosphate  (cytosol)
   Genes: SA35_RS14155 or (SA35_RS21825 or WP_001149561.1)

2. alpha,beta-Dihydroxyethyl-TPP:formaldehyde glycolaldehydetransferase
   alpha,beta-Dihydroxyethyl-ThDP + formaldehyde ⇌ glycerone + H+ + Thiamine diphosphate  (cytosol)
   Genes: WP_000006778.1

3. D-Xylulose-5-phosphate:formaldehyde glycolaldehydetransferase
   formaldehyde + D-xylulose 5-phosphate(2-) ⇌ glycerone + Glyceraldehyde 3-phosphate  (cytosol)
   Genes: WP_000006778.1

4. formaldehyde dehydrogenase, EC 1.1.1, 1.1.1.284
   hydroxymethylglutathione + NAD+ ⇌ S-formylglutathionate(1-) + H+ + NADH  (cytosol)
   Genes: SA35_RS23700

5. S-(hydroxymethyl)glutathione:NADP+ oxidoreductase, EC 1.1.1.284
   S-(hydroxymethyl)glutathione(1-) + NADP+ ⇌ S-formylglutathionate(1-) + H+ + NADPH  (cytosol)
   Genes: WP_000646110.1 or SA35_RS23700

Subsystem: Methane metabolism